One subsystem of iCyp752 (Fxe/biomodels), a genome-scale metabolic model of an organism or community that the file does not name: 53 reactions and 43 genes.
The model file names no subsystems; reactions are grouped by the subsystem or pathway that their identifiers have in BiGG, VMH, KEGG or MetaCyc, so a group may be only a fragment of its pathway.

reaction | equation | compartment | EC | gene rule | PMID
ATP:AMP phosphotransferase | ATP + AMP <=> 2 ADP | cytosol | 2.7.4.3 | PCC8801_0233 | -
5'-nucleotidase (AMP) | H2O + AMP => H+ + Phosphate + Adenosine | cytosol | 3.1.3.5 | PCC8801_0825 | -
Adenosine aminohydrolase | H2O + H+ + Adenosine => NH3 + Inosine | cytosol | 3.5.4.4 | PCC8801_4213 | -
Adenosine ribohydrolase | H2O + Adenosine => Adenine + D-Ribose | cytosol | 3.2.2.1 | - | -
AMP:pyrophosphate phosphoribosyltransferase | Adenine + PRPP => PPi + AMP | cytosol | 2.4.2.7 | PCC8801_4333 | -
ATP:nucleoside-diphosphate phosphatransferase | ATP + GDP <=> ADP + GTP | cytosol | 2.7.4.6 | PCC8801_2188 | -
GTP phosphohydrolase (vesicle-releasing) | H2O + GTP => H+ + Phosphate + GDP | cytosol | 3.6.5.3 | PCC8801_0770 and PCC8801_1336 and PCC8801_1536 and PCC8801_1537 and PCC8801_1366 | -
Guanosine 5'-triphosphate pyrophosphohydrolase | H2O + GTP => H+ + PPi + GMP | cytosol | 3.6.1.19 | PCC8801_0199 | -
ATP:(d)GMP phosphotransferase | ATP + GMP => ADP + GDP | cytosol | 2.7.4.8 | PCC8801_0195 | -
5'-nucleotidase (GMP) | H2O + GMP => H+ + Phosphate + Guanosine | cytosol | 3.1.3.5 | PCC8801_0825 | -
ATP:GTP 3'-pyrophosphotransferase | ATP + GTP => AMP + Guanosine 5'-triphosphate,3'-diphosphate | cytosol | 2.7.6.5 | PCC8801_1433 | -
Guanosine 3'-diphosphate 5'-triphosphate 5'-phosphohydrolase | H2O + Guanosine 5'-triphosphate,3'-diphosphate <=> H+ + Phosphate + Guanosine 3',5'-bis(diphosphate) | cytosol | 3.6.1.11, 3.6.1.40 | PCC8801_3658 | -
Guanosine-3',5'-bis(diphosphate) 3'-pyrophosphohydrolase | H2O + Guanosine 3',5'-bis(diphosphate) => PPi + GDP | cytosol | 3.1.7.2 | PCC8801_1433 | -
ADPribose ribophosphohydrolase | H2O + ADPribose => 2 H+ + AMP + ribose-5-phosphate | cytosol | 3.6.1.13 | PCC8801_1440 or PCC8801_2639 | -
5-Phosphoribosylamine:pyrophosphate phosphoribosyltransferase | H2O + L-Glutamine + PRPP => L-Glutamate + PPi + 5-Phosphoribosylamine | cytosol | 2.4.2.14 | PCC8801_4178 | -
5-Phospho-D-ribosylamine:glycine ligase (ADP-forming) | ATP + Glycine + 5-Phosphoribosylamine => H+ + ADP + Phosphate + GAR | cytosol | 6.3.4.13 | PCC8801_3997 | -
10-Formyltetrahydrofolate:5'-phosphoribosylglycinamide | 10-Formyltetrahydrofolate + GAR <=> H+ + Tetrahydrofolate + N-Formyl-GAR | cytosol | 2.1.2.2 | PCC8801_1102 | -
10-Formyltetrahydrofolate:5'-phosphoribosyl-5-amino-4- | 10-Formyltetrahydrofolate + AICAR <=> Tetrahydrofolate + FAICAR | cytosol | 2.1.2.3 | PCC8801_1316 | -
IMP 1,2-hydrolase (decyclizing) | H2O + IMP <=> FAICAR | cytosol | 3.5.4.10 | PCC8801_1316 | -
5'-Phosphoribosylformylglycinamide:L-glutamine amido-ligase | H2O + ATP + L-Glutamine + N-Formyl-GAR => L-Glutamate + H+ + ADP + Phosphate + 5'-Phosphoribosylformylglycinamidine | cytosol | 6.3.5.3 | PCC8801_3688 and PCC8801_4136 and PCC8801_4135 | -
2-(Formamido)-N1-(5-phosphoribosyl)acetamidine cyclo-ligase | ATP + 5'-Phosphoribosylformylglycinamidine => H+ + ADP + Phosphate + AIR | cytosol | 6.3.3.1 | PCC8801_3499 | -
5'-nucleotidase (IMP) | H2O + IMP => H+ + Phosphate + Inosine | cytosol | 3.1.3.5 | PCC8801_0825 | -
IMP:NAD+ oxidoreductase | H2O + NAD + IMP => NADH + H+ + XMP | cytosol | 1.1.1.205 | PCC8801_0365 | -
Xanthosine-5'-phosphate:ammonia ligase (AMP-forming) | NH3 + ATP + XMP => H+ + PPi + AMP + GMP | cytosol | 6.3.5.2 | PCC8801_0694 | -
Xanthosine-5'-phosphate:L-glutamine amido-ligase (AMP-forming) | H2O + ATP + L-Glutamine + XMP => L-Glutamate + H+ + PPi + AMP + GMP | cytosol | 6.3.5.2 | PCC8801_0694 | -
5'-nucleotidase (XMP) | H2O + XMP => H+ + Phosphate + Xanthosine | cytosol | 3.1.3.5 | PCC8801_0825 | -
IMP:L-aspartate ligase (GDP-forming) | L-Aspartate + GTP + IMP => 2 H+ + Phosphate + GDP + Adenylosuccinate | cytosol | 6.3.4.4 | PCC8801_0706 | -
N6-(1,2-Dicarboxyethyl)AMP AMP-lyase | Adenylosuccinate <=> AMP + Fumarate | cytosol | 4.3.2.2 | PCC8801_3530 | -
1-(5'-Phosphoribosyl)-5-amino-4-(N-succinocarboxamide)-imidazole | SAICAR <=> Fumarate + AICAR | cytosol | 4.3.2.2 | PCC8801_3530 | -
5-formaminoimidazole-4-carboxamide-1-beta-D-ribofuranosyl | ATP + Formate + AICAR => ADP + Phosphate + FAICAR | cytosol | 6.3.4.- | PCC8801_0185 | -
GMP:pyrophosphate phosphoribosyltransferase | PRPP + Guanine => PPi + GMP | cytosol | 2.4.2.7 | PCC8801_4333 | -
ATP:AMP phosphotransferase | ATP + dAMP <=> ADP + dADP | cytosol | 2.7.4.11 | PCC8801_0233 | -
ATP:nucleoside-diphosphate phosphatransferase | ATP + dADP <=> ADP + dATP | cytosol | 2.7.4.6 | PCC8801_2188 | -
5'-nucleotidase (dAMP) | H2O + dAMP => H+ + Phosphate + Deoxyadenosine | cytosol | 3.1.3.5 | PCC8801_0825 | -
Deoxyadenosine aminohydrolase | H2O + H+ + Deoxyadenosine => NH3 + Deoxyinosine | cytosol | 3.5.4.4 | PCC8801_4213 | -
ATP:nucleoside-diphosphate phosphatransferase | ATP + dIDP <=> ADP + dITP | cytosol | 2.7.4.6 | PCC8801_2188 | -
1-(5-Phosphoribosyl)-5-amino-4-carboxyimidazole:L-aspartate ligase | L-Aspartate + ATP + 5'-Phosphoribosyl-4-carboxy-5-aminoimidazole <=> H+ + ADP + Phosphate + SAICAR | cytosol | 6.3.2.6 | PCC8801_0356 | -
Ribonucleotide reductase: ADP | ADP + trdrd => H2O + trdox + dADP | cytosol | 1.17.4.1 | PCC8801_4301 and PCC8801_4305 | -
Ribonucleotide reductase: GDP | GDP + trdrd => H2O + trdox + dGDP | cytosol | 1.17.4.1 | PCC8801_4301 and PCC8801_4305 | -
ATP:nucleoside-diphosphate phosphatransferase | ATP + dGDP <=> ADP + dGTP | cytosol | 2.7.4.6 | PCC8801_2188 | -
2'-Deoxyguanosine 5'-triphosphate pyrophosphohydrolase | H2O + dGTP => H+ + PPi + dGMP | cytosol | 3.6.1.19 | PCC8801_0199 | -
5'-nucleotidase (dGMP) | H2O + dGMP => H+ + Phosphate + Deoxyguanosine | cytosol | 3.1.3.5 | PCC8801_0825 | -
ATP:(d)GMP phosphotransferase | ATP + dGMP <=> ADP + dGDP | cytosol | 2.7.4.8 | PCC8801_0195 | -
ADP:ATP adenylyltransferase | ATP + ADP => H+ + Phosphate + AppppA | cytosol | 2.7.7.53 | PCC8801_4080 | -
ATP pyrophosphohydrolase | H2O + ATP => H+ + PPi + AMP | cytosol | 3.6.1.8 | PCC8801_0199 | -
ATP phosphohydrolase (protein-secreting) | H2O + ATP => H+ + ADP + Phosphate | cytosol | 3.6.3.3 | PCC8801_1553 or PCC8801_3619 | -
GTP pyrophosphate-lyase (cyclizing) | GTP => PPi + cGMP | cytosol | 4.6.1.1 | PCC8801_1264 or PCC8801_2545 | -
ATP pyrophosphate-lyase (cyclizing) | ATP => PPi + cAMP | cytosol | 4.6.1.1 | PCC8801_1264 or PCC8801_2545 | -
1-(5-Phospho-D-ribosyl)-5-amino-4-imidazolecarboxylate carboxy-lyase | H+ + 5'-Phosphoribosyl-4-carboxy-5-aminoimidazole => CO2 + AIR | cytosol | 4.1.1.21 | (PCC8801_3164) and (PCC8801_0574) | -
ATP:carbamate phosphotransferase | NH3 + ATP + CO2 <=> H+ + ADP + Carbamoylphosphate | cytosol | 2.7.2.2 | PCC8801_2359 | -
ATP:adenylylsulfate 3'-phosphotransferase | ATP + APS => H+ + ADP + 3-phosphoadenylylsulfate | cytosol | 2.7.1.25 | PCC8801_3998 | -
ATP:sulfate adenylyltransferase | H+ + ATP + Sulfate => PPi + APS | cytosol | 2.7.7.4 | PCC8801_0556 and PCC8801_2232 | -
APS:ATP adenylyltransferase | ATP + APS => AppppA + Sulfate | cytosol | 2.7.7.53 | PCC8801_4080 | -

Genes: PCC8801_0233, PCC8801_0825, PCC8801_4333, PCC8801_2188, PCC8801_0195, PCC8801_0770, PCC8801_1336, PCC8801_1536, PCC8801_1537, PCC8801_1366, PCC8801_1433, PCC8801_0199, PCC8801_1440, PCC8801_2639, PCC8801_4178, PCC8801_3530, PCC8801_1316, PCC8801_0365, PCC8801_0706, PCC8801_0694, PCC8801_4213, PCC8801_3997, PCC8801_3499, PCC8801_1102, PCC8801_3688, PCC8801_4136, PCC8801_4135, PCC8801_0356, PCC8801_4301, PCC8801_4305, PCC8801_4080, PCC8801_3998, PCC8801_0556, PCC8801_2232, PCC8801_3658, PCC8801_0185, PCC8801_1553, PCC8801_3619, PCC8801_1264, PCC8801_2545, PCC8801_3164, PCC8801_0574, PCC8801_2359

Subsystem: Purine metabolism